Citrate cycle (TCA cycle) in an organism or community that the file does not name
Subsystem of FNEF8-bin_29_2_model_KBase_model (celawson87/reverseEcology), a genome-scale metabolic model of an organism or community that the file does not name. It holds 9 reactions and 7 genes.
The model file names no subsystems; reactions are grouped by the subsystem or pathway that their identifiers have in BiGG, VMH, KEGG or MetaCyc, so a group may be only a fragment of its pathway.

1. Succinate:CoA ligase (ADP-forming) (rxn00285_c0), EC 6.2.1.5
   ATP + CoA + Succinate ⇌ ADP + Phosphate + Succinyl-CoA  (cytosol_0)
   Genes: (FNEF8-bin_29_2.genome.CDS.2713) and (FNEF8-bin_29_2.genome.CDS.2714)

2. S malate hydro lyase fumarate forming (rxn00799_c0), EC 4.2.1.2
   L-Malate ⇌ H2O + Fumarate  (cytosol_0)
   Genes: FNEF8-bin_29_2.genome.CDS.3536

3. Isocitrate:NADP+ oxidoreductase (decarboxylating) (rxn01387_c0), EC 1.1.1.42
   NADP + Isocitrate ⇌ NADPH + H+ + Oxalosuccinate  (cytosol_0)
   Genes: FNEF8-bin_29_2.genome.CDS.2704

4. oxalosuccinate carboxy lyase 2 oxoglutarate forming (rxn00199_c0), EC 1.1.1.42, 4.1.1.-
   H+ + Oxalosuccinate → CO2 + 2-Oxoglutarate  (cytosol_0)
   Genes: FNEF8-bin_29_2.genome.CDS.2704

5. 2-Oxoglutarate:Thiamin diphosphate 2-oxidoreductase(decarboxylating (rxn00441_c0), EC 1.2.4.2
   2-Oxoglutarate + TPP + H+ → CO2 + 3-Carboxy-1-hydroxypropyl-ThPP  (cytosol_0)
   Genes: FNEF8-bin_29_2.genome.CDS.4530

6. 3-Carboxy-1-hydroxypropyl-ThPP:lipoamde (rxn02376_c0), EC 1.2.4.2
   Lipoamide + 3-Carboxy-1-hydroxypropyl-ThPP ⇌ TPP + S-Succinyldihydrolipoamide  (cytosol_0)
   Genes: FNEF8-bin_29_2.genome.CDS.4530

7. isocitrate hydro lyase cis aconitate forming (rxn01388_c0), EC 4.2.1.3
   Isocitrate ⇌ H2O + cis-Aconitate  (cytosol_0)
   Genes: (FNEF8-bin_29_2.genome.CDS.4260) and (FNEF8-bin_29_2.genome.CDS.4260)

8. citrate hydro lyase cis aconitate forming (rxn00974_c0), EC 4.2.1.3, 4.2.1.4
   Citrate ⇌ H2O + cis-Aconitate  (cytosol_0)
   Genes: (FNEF8-bin_29_2.genome.CDS.4260) and (FNEF8-bin_29_2.genome.CDS.4260)

9. acetyl CoA oxaloacetate C acetyltransferase thioester hydrolysing (rxn00256_c0), EC 2.3.3.1, 2.3.3.16, 2.3.3.3
   H2O + Acetyl-CoA + Oxaloacetate → CoA + H+ + Citrate  (cytosol_0)
   Genes: FNEF8-bin_29_2.genome.CDS.3459

Genes: FNEF8-bin_29_2.genome.CDS.2704, FNEF8-bin_29_2.genome.CDS.4530, FNEF8-bin_29_2.genome.CDS.2713, FNEF8-bin_29_2.genome.CDS.2714, FNEF8-bin_29_2.genome.CDS.3536, FNEF8-bin_29_2.genome.CDS.4260, FNEF8-bin_29_2.genome.CDS.3459